A KEGG organism pathway
Organism: Vigna radiata (mung bean) (Eukaryotes > Plants > Eudicots > Pea family) (part 9 of 13)
Genes are placed on KEGG's reference pathway by orthology. The organism may not use every step.

[Further reactions]
GTP <=> 3',5'-Cyclic GMP. GTP <=> 3',5'-Cyclic GMP + Diphosphate (R00434, EC 4.6.1.2). Catalysed by leucine-rich repeat receptor-like protein kinase PEPR: 106753342, 106762159, 106769991; guanylate cyclase: 106757931.
Guanine <=> GMP. GMP + Diphosphate <=> Guanine + 5-Phospho-alpha-D-ribose 1-diphosphate (R01229, EC 2.4.2.8). Catalysed by hypoxanthine phosphoribosyltransferase: 106771458.
Guanosine <=> Xanthosine. Guanosine + H2O <=> Xanthosine + Ammonia (R02145, EC 3.5.4.15). Catalysed by guanosine deaminase: 106767596, 106771531, 106772480, 106772482, 106778337, 106778342.
Xanthine <=> Xanthosine 5'-phosphate. Xanthosine 5'-phosphate + Diphosphate <=> Xanthine + 5-Phospho-alpha-D-ribose 1-diphosphate (R02142, EC 2.4.2.8). Catalysed by hypoxanthine phosphoribosyltransferase: 106771458.
Xanthosine 5'-phosphate <=> Xanthosine. Xanthosine 5'-phosphate + H2O <=> Xanthosine + Orthophosphate (R02719, EC 3.1.3.5). Catalysed by 5'/3'-nucleotidase: 106760927, 106761357, 106773028, 106776931.
1,7-Dimethylxanthine <=> 1,7-Dimethyluric acid. 1,7-Dimethylxanthine + Oxygen + H2O <=> 1,7-Dimethyluric acid + Hydrogen peroxide (R07977, EC 1.17.3.2). Catalysed by xanthine dehydrogenase/oxidase: 106759191.
dGTP <=> dGMP. dGTP + H2O <=> dGMP + Diphosphate (R01855, EC 3.6.1.-). Catalysed by XTP/dITP diphosphohydrolase: 106771124.
Deoxyguanosine <=> dGMP. dGMP + H2O <=> Deoxyguanosine + Orthophosphate (R01968, EC 3.1.3.5, 3.1.3.89). Catalysed by 5'/3'-nucleotidase: 106760927, 106761357, 106773028, 106776931; 5'-deoxynucleotidase: 106768618, 106778692.
Dihydrofolate <=> Folate. Dihydrofolate + NAD+ <=> Folate + NADH + H+ (R02235, EC 1.5.1.3). Catalysed by dihydrofolate reductase / thymidylate synthase: 106755099, 106762733, 106765682.
Folate <=> Tetrahydrofolate. Tetrahydrofolate + 2 NAD+ <=> Folate + 2 NADH + 2 H+ (R00937, EC 1.5.1.3). Catalysed by dihydrofolate reductase / thymidylate synthase: 106755099, 106762733, 106765682.
Tetrahydrofolate <=> 10-Formyltetrahydrofolate. 10-Formyltetrahydrofolate + H2O <=> Formate + Tetrahydrofolate (R00944, EC 3.5.1.10). Catalysed by formyltetrahydrofolate deformylase: 106766853, 106777215.
Folinic acid <=> 5,10-Methenyltetrahydrofolate. ATP + Folinic acid + H+ <=> ADP + Orthophosphate + 5,10-Methenyltetrahydrofolate (R02301, EC 6.3.3.2). Catalysed by 5-formyltetrahydrofolate cyclo-ligase: 106758145, 106766134.
Tetrahydrofolate <=> 10-Formyltetrahydrofolate. L-Methionyl-tRNA + 10-Formyltetrahydrofolate <=> Tetrahydrofolate + N-Formylmethionyl-tRNA (R03940, EC 2.1.2.9). Catalysed by methionyl-tRNA formyltransferase: 106770075, 106774611.
Tetrahydrofolate <=> 5,10-Methenyltetrahydrofolate. 5'-Phosphoribosylglycinamide + 5,10-Methenyltetrahydrofolate + H2O <=> 5'-Phosphoribosyl-N-formylglycinamide + Tetrahydrofolate (R04326, EC 2.1.2.2). Catalysed by phosphoribosylglycinamide formyltransferase: 106753776.
Folate <=> Tetrahydrofolate. Tetrahydrofolate + 2 NADP+ <=> Folate + 2 NADPH + 2 H+ (R00940, EC 1.5.1.3). Catalysed by dihydrofolate reductase / thymidylate synthase: 106755099, 106762733, 106765682.
Dihydrofolate <=> Folate. Dihydrofolate + NADP+ <=> Folate + NADPH + H+ (R02236, EC 1.5.1.3). Catalysed by dihydrofolate reductase / thymidylate synthase: 106755099, 106762733, 106765682.
Methanethiol <=> Hydrogen sulfide. Methanethiol + Oxygen + H2O <=> Hydrogen sulfide + Formaldehyde + Hydrogen peroxide (R01851, EC 1.8.3.4). Catalysed by methanethiol oxidase: 106778312.
Thiosulfate <=> Sulfite. Thiosulfate + Cyanide ion <=> Sulfite + Thiocyanate (R01931, EC 2.8.1.1). Catalysed by thiosulfate/3-mercaptopyruvate sulfurtransferase: 106762720.
Sulfate <=> Adenylyl sulfate. ADP + Sulfate <=> Orthophosphate + Adenylyl sulfate (R00530, EC 2.7.7.5). Catalysed by sulfate adenylyltransferase (ADP) / adenylylsulfatase: 106777109.
ADP <=> AMP. ADP + H2O <=> AMP + Orthophosphate (R00122, EC 3.6.1.5). Catalysed by apyrase: 106774709, 106777759; apyrase: 106753764, 106753765, 106753922, 106773463.
AMP <=> Adenosine. ATP + Adenosine <=> ADP + AMP (R00185, EC 2.7.1.20). Catalysed by adenosine kinase: 106757239, 106772525.
AMP <=> Adenine. AMP + Diphosphate <=> Adenine + 5-Phospho-alpha-D-ribose 1-diphosphate (R00190, EC 2.4.2.7). Catalysed by adenine phosphoribosyltransferase: 106760826, 106762467, 106764249, 106778018.
ATP <=> AMP. ATP + H2O <=> AMP + Diphosphate (R00087, EC 3.6.1.9). Catalysed by ectonucleotide pyrophosphatase/phosphodiesterase family member 1/3: 106765779, 106770641.
dATP <=> dADP. dATP + Pyruvate <=> dADP + Phosphoenolpyruvate (R01138, EC 2.7.1.40). Catalysed by pyruvate kinase: 106757083, 106768737, 106769708, 106772260, 106772347, 106772386, 106772676, 106772700, 106772826, 106774584, 106777571, 106779408.
dADP <=> dAMP. ATP + dAMP <=> ADP + dADP (R01547, EC 2.7.4.3). Catalysed by adenylate kinase: 106753899, 106754411, 106754742, 106756811, 106762012, 106765585; adenylate kinase: 106754633, 106778559.
dAMP <=> Deoxyadenosine. dAMP + H2O <=> Deoxyadenosine + Orthophosphate (R02088, EC 3.1.3.5, 3.1.3.89). Catalysed by 5'/3'-nucleotidase: 106760927, 106761357, 106773028, 106776931; 5'-deoxynucleotidase: 106768618, 106778692.
Sulfate <=> Adenylyl sulfate. Adenylyl sulfate + H2O <=> AMP + Sulfate (R00531, EC 3.6.2.1). Catalysed by sulfate adenylyltransferase (ADP) / adenylylsulfatase: 106777109.
Sulfite <=> Sulfate. Sulfite + Oxygen + H2O <=> Sulfate + Hydrogen peroxide (R00533, EC 1.8.3.1). Catalysed by sulfite oxidase: 106772593.
S-Sulfanylglutathione <=> Sulfite. S-Sulfanylglutathione + Oxygen + H2O <=> Glutathione + Sulfite (R08678, EC 1.13.11.18). Catalysed by sulfur dioxygenase: 106759670.
L-Methionine <=> Methanethiol. L-Methionine + H2O <=> Methanethiol + Ammonia + 2-Oxobutanoate (R00654, EC 4.4.1.11). Catalysed by methionine-gamma-lyase: 106769753, 106775326.
L-Methionine <=> 4-Methylthio-2-oxobutanoic acid. L-Methionine + Indolepyruvate <=> 4-Methylthio-2-oxobutanoic acid + L-Tryptophan (R12055, EC 2.6.1.-). Catalysed by aromatic aminotransferase: 106762883.
Phytyl diphosphate <=> Geranylgeranyl diphosphate. Geranylgeranyl diphosphate + 3 H+ + 3 NADPH <=> Phytyl diphosphate + 3 NADP+ (R02063, EC 1.3.1.83). Catalysed by geranylgeranyl diphosphate/geranylgeranyl-bacteriochlorophyllide a reductase: 106764806, 106768993.
1-(5'-Phosphoribosyl)-5-amino-4-imidazolecarboxamide <=> 5-Amino-4-imidazolecarboxyamide. 1-(5'-Phosphoribosyl)-5-amino-4-imidazolecarboxamide + Diphosphate <=> 5-Amino-4-imidazolecarboxyamide + 5-Phospho-alpha-D-ribose 1-diphosphate (R04378, EC 2.4.2.7). Catalysed by adenine phosphoribosyltransferase: 106760826, 106762467, 106764249, 106778018.
IMP <=> Hypoxanthine. IMP + Diphosphate <=> Hypoxanthine + 5-Phospho-alpha-D-ribose 1-diphosphate (R01132, EC 2.4.2.8). Catalysed by hypoxanthine phosphoribosyltransferase: 106771458.
Dimethylallyl diphosphate <=> tRNA containing 6-isopentenyladenosine. Dimethylallyl diphosphate + tRNA adenine <=> Diphosphate + tRNA containing 6-isopentenyladenosine (R01122, EC 2.5.1.75). Catalysed by tRNA dimethylallyltransferase: 106756421, 106759789.
Dimethylallyl diphosphate <=> Isopentenyladenosine-5'-triphosphate. Dimethylallyl diphosphate + ATP <=> Isopentenyladenosine-5'-triphosphate + Diphosphate (R08051, EC 2.5.1.112). Catalysed by adenylate dimethylallyltransferase (cytokinin synthase): 106757524, 106758528, 106768196, 106770715, 106771461, 106775423.
Isopentenyladenosine-5'-triphosphate <=> trans-Zeatin riboside triphosphate. Isopentenyladenosine-5'-triphosphate + [Reduced NADPH---hemoprotein reductase] + Oxygen <=> trans-Zeatin riboside triphosphate + [Oxidized NADPH---hemoprotein reductase] + H2O (R08053). Catalysed by cytokinin trans-hydroxylase: 106758094, 106758203.
3-Methyl-2-oxobutanoic acid <=> [Dihydrolipoyllysine-residue (2-methylpropanoyl)transferase] S-(2-methylpropanoyl)dihydrolipoyllysine. 3-Methyl-2-oxobutanoic acid + Enzyme N6-(lipoyl)lysine <=> [Dihydrolipoyllysine-residue (2-methylpropanoyl)transferase] S-(2-methylpropanoyl)dihydrolipoyllysine + CO2 (R01701, EC 1.2.4.4). Catalysed by 2-oxoisovalerate dehydrogenase E1 component subunit alpha: 106754716, 106778836; 2-oxoisovalerate dehydrogenase E1 component subunit beta: 106754885.
2-Oxobutanoate <=> 2-(alpha-Hydroxypropyl)thiamine diphosphate. 2-Oxobutanoate + Thiamin diphosphate <=> 2-(alpha-Hydroxypropyl)thiamine diphosphate + CO2 (R10996, EC 1.2.4.4). Catalysed by 2-oxoisovalerate dehydrogenase E1 component subunit alpha: 106754716, 106778836; 2-oxoisovalerate dehydrogenase E1 component subunit beta: 106754885.
2-(alpha-Hydroxypropyl)thiamine diphosphate <=> Enzyme N6-(S-propyldihydrolipoyl)lysine. 2-(alpha-Hydroxypropyl)thiamine diphosphate + Enzyme N6-(lipoyl)lysine <=> Enzyme N6-(S-propyldihydrolipoyl)lysine + Thiamin diphosphate (R10997, EC 1.2.4.4). Catalysed by 2-oxoisovalerate dehydrogenase E1 component subunit alpha: 106754716, 106778836; 2-oxoisovalerate dehydrogenase E1 component subunit beta: 106754885.
(S)-3-Methyl-2-oxopentanoic acid <=> [Dihydrolipoyllysine-residue (2-methylpropanoyl)transferase] S-(2-methylbutanoyl)dihydrolipoyllysine. (S)-3-Methyl-2-oxopentanoic acid + Enzyme N6-(lipoyl)lysine <=> [Dihydrolipoyllysine-residue (2-methylpropanoyl)transferase] S-(2-methylbutanoyl)dihydrolipoyllysine + CO2 (R04225, EC 1.2.4.4). Catalysed by 2-oxoisovalerate dehydrogenase E1 component subunit alpha: 106754716, 106778836; 2-oxoisovalerate dehydrogenase E1 component subunit beta: 106754885.
(S)-2-Methylbutanoyl-CoA <=> [Dihydrolipoyllysine-residue (2-methylpropanoyl)transferase] S-(2-methylbutanoyl)dihydrolipoyllysine. (S)-2-Methylbutanoyl-CoA + Enzyme N6-(dihydrolipoyl)lysine <=> CoA + [Dihydrolipoyllysine-residue (2-methylpropanoyl)transferase] S-(2-methylbutanoyl)dihydrolipoyllysine (R03174, EC 2.3.1.168). Catalysed by 2-oxoisovalerate dehydrogenase E2 component (dihydrolipoyl transacylase): 106768191.
alpha-D-Glucose <=> D-Fructose (R00878, EC 5.3.1.5). Catalysed by xylose isomerase: 106765461.
D-Fructose <=> D-Fructose 6-phosphate. ATP + D-Fructose <=> ADP + D-Fructose 6-phosphate (R00760, EC 2.7.1.1, 2.7.1.4). Catalysed by hexokinase: 106755003, 106766278, 106768708, 106773066, 106775279, 106776918; fructokinase: 106752974, 106756595, 106762994, 106766229, 106771413, 106771636, 106778480.
D-Fructose 1-phosphate <=> Glycerone phosphate. D-Fructose 1-phosphate <=> Glycerone phosphate + D-Glyceraldehyde (R02568, EC 4.1.2.13). Catalysed by fructose-bisphosphate aldolase, class I: 106757953, 106762005, 106764932, 106765223, 106771120, 106772501, 106780539.
alpha-D-Glucose <=> beta-D-Glucose (R01602, EC 5.1.3.3). Catalysed by aldose 1-epimerase: 106757031, 106758648, 106764964, 106765076, 106768078.
beta-D-Glucose <=> beta-D-Glucose 6-phosphate. ATP + beta-D-Glucose <=> ADP + beta-D-Glucose 6-phosphate (R01600, EC 2.7.1.1). Catalysed by hexokinase: 106755003, 106766278, 106768708, 106773066, 106775279, 106776918.
CTP <=> CMP. CTP + H2O <=> CMP + Diphosphate (R00515, EC 3.6.1.9). Catalysed by ectonucleotide pyrophosphatase/phosphodiesterase family member 1/3: 106765779, 106770641.
CMP <=> Cytidine. CMP + H2O <=> Cytidine + Orthophosphate (R00511, EC 3.1.3.5, 3.1.3.91). Catalysed by 5'/3'-nucleotidase: 106760927, 106761357, 106773028, 106776931; 7-methylguanosine nucleotidase: 106770990.
Cytidine <=> Uridine. Cytidine + H2O <=> Uridine + Ammonia (R01878, EC 3.5.4.5). Catalysed by cytidine deaminase: 106763600, 106767723.
Uridine <=> Uracil. Uridine + H2O <=> Uracil + D-Ribose (R01080, EC 3.2.2.3). Catalysed by uridine nucleosidase: 106753561, 106756744.
Malonate <=> Malonyl-CoA. ATP + Malonate + CoA <=> AMP + Diphosphate + Malonyl-CoA (R12300, EC 6.2.1.76, 6.2.1.-). Catalysed by malonyl-CoA/methylmalonyl-CoA synthetase: 106774327.
Uracil <=> Pseudouridine 5'-phosphate. Uracil + D-Ribose 5-phosphate <=> Pseudouridine 5'-phosphate + H2O (R01055, EC 4.2.1.70). Catalysed by pseudouridylate synthase: 106758795.
CMP <=> Cytidine. ATP + Cytidine <=> ADP + CMP (R00513, EC 2.7.1.48). Catalysed by uridine kinase: 106753659, 106757930, 106763896, 106767052, 106768560, 106776213, 106777607.
CMP <=> Cytidine. UTP + Cytidine <=> UDP + CMP (R00516). Catalysed by uridine kinase: 106753659, 106757930, 106763896, 106767052, 106768560, 106776213, 106777607.
CMP <=> Cytidine. GTP + Cytidine <=> GDP + CMP (R00517, EC 2.7.1.48). Catalysed by uridine kinase: 106753659, 106757930, 106763896, 106767052, 106768560, 106776213, 106777607.
CMP <=> Cytidine. dATP + Cytidine <=> dADP + CMP (R01548). Catalysed by uridine kinase: 106753659, 106757930, 106763896, 106767052, 106768560, 106776213, 106777607.
CMP <=> Cytidine. dGTP + Cytidine <=> dGDP + CMP (R02091). Catalysed by uridine kinase: 106753659, 106757930, 106763896, 106767052, 106768560, 106776213, 106777607.
CMP <=> Cytidine. dCTP + Cytidine <=> dCDP + CMP (R02371). Catalysed by uridine kinase: 106753659, 106757930, 106763896, 106767052, 106768560, 106776213, 106777607.
CMP <=> Cytidine. dUTP + Cytidine <=> dUDP + CMP (R02372). Catalysed by uridine kinase: 106753659, 106757930, 106763896, 106767052, 106768560, 106776213, 106777607.
CTP <=> CDP. CTP + H2O <=> CDP + Orthophosphate (R00569, EC 3.6.1.5). Catalysed by apyrase: 106774709, 106777759; apyrase: 106753764, 106753765, 106753922, 106773463.
CDP <=> CMP. ATP + CMP <=> ADP + CDP (R00512, EC 2.7.4.14). Catalysed by UMP-CMP kinase: 106754315, 106774336.
CDP <=> CMP. CDP + H2O <=> CMP + Orthophosphate (R00514, EC 3.6.1.5). Catalysed by apyrase: 106774709, 106777759; apyrase: 106753764, 106753765, 106753922, 106773463.
dCTP <=> dCMP. dCTP + H2O <=> dCMP + Diphosphate (R01668, EC 3.6.1.12). Catalysed by dCTP diphosphatase: 106758825, 106767643, 106773936.
UTP <=> UDP. UTP + H2O <=> UDP + Orthophosphate (R00159, EC 3.6.1.5). Catalysed by apyrase: 106774709, 106777759; apyrase: 106753764, 106753765, 106753922, 106773463.
dUDP <=> dUMP. ATP + dUMP <=> ADP + dUDP (R02098, EC 2.7.4.9). Catalysed by dTMP kinase: 106754995.
dUMP <=> dCMP. dCMP + H2O <=> dUMP + Ammonia (R01663, EC 3.5.4.12). Catalysed by dCMP deaminase: 106767709.
Cadaverine <=> 5-Aminopentanal. Cadaverine + H2O + Oxygen <=> 5-Aminopentanal + Ammonia + Hydrogen peroxide (R06740, EC 1.4.3.21). Catalysed by primary-amine oxidase: 106753402, 106759848, 106762355, 106762852, 106777802, 106780384, 106780388, 106780392, 106780397, 106780771.
L-Pipecolate <=> Delta1-Piperideine-2-carboxylate. L-Pipecolate + NAD+ <=> Delta1-Piperideine-2-carboxylate + NADH + H+ (R02201, EC 1.5.1.1). Catalysed by 1-piperideine-2-carboxylate/1-pyrroline-2-carboxylate reductase [NAD(P)H]: 106771145.
(S)-2,3,4,5-Tetrahydropyridine-2-carboxylate <=> L-Pipecolate. L-Pipecolate + Oxygen <=> (S)-2,3,4,5-Tetrahydropyridine-2-carboxylate + Hydrogen peroxide (R02204, EC 1.5.3.7). Catalysed by sarcosine oxidase / L-pipecolate oxidase: 106759764.
L-Serine <=> D-Serine (R00589, EC 5.1.1.18). Catalysed by serine racemase: 106765813.
L-Serine <=> 5,10-Methylenetetrahydromethanopterin. L-Serine + 5,6,7,8-Tetrahydromethanopterin <=> 5,10-Methylenetetrahydromethanopterin + Glycine + H2O (R09099, EC 2.1.2.1). Catalysed by glycine hydroxymethyltransferase: 106757830, 106759830, 106764877, 106775880, 106775890, 106778215, 106778304.
Chitin <=> N-Acetyl-D-glucosamine. Chitin + H2O <=> N-Acetyl-D-glucosamine + Chitin (R01206, EC 3.2.1.14). Catalysed by chitinase: 106754095, 106755054, 106755092, 106755247, 106755248, 106755300, 106755603, 106755639, 106755727, 106755795, 106756642, 106761394, 106764024, 106764220, 106766479, 106767383, 106767708, 106767933, 106767934, 106768653, 106771180, 106778441; basic endochitinase B: 106762230, 106768580, 106768581, 106768582, 106777056.
Chitin <=> Chitobiose. Chitin + H2O <=> Chitobiose + Chitin (R02334, EC 3.2.1.14). Catalysed by chitinase: 106754095, 106755054, 106755092, 106755247, 106755248, 106755300, 106755603, 106755639, 106755727, 106755795, 106756642, 106761394, 106764024, 106764220, 106766479, 106767383, 106767708, 106767933, 106767934, 106768653, 106771180, 106778441; basic endochitinase B: 106762230, 106768580, 106768581, 106768582, 106777056.
Chitobiose <=> N-Acetyl-D-glucosamine. Chitobiose + H2O <=> 2 N-Acetyl-D-glucosamine (R00022, EC 3.2.1.52). Catalysed by hexosaminidase: 106759380, 106759878, 106760571, 106770777.
Uroporphyrinogen I <=> Coproporphyrinogen I. Uroporphyrinogen I <=> Coproporphyrinogen I + 4 CO2 (R04972, EC 4.1.1.37). Catalysed by uroporphyrinogen decarboxylase: 106756601, 106778141.
Protoporphyrin <=> Magnesium protoporphyrin. ATP + Protoporphyrin + Magnesium cation + H2O <=> ADP + Orthophosphate + Magnesium protoporphyrin + 2 H+ (R03877, EC 6.6.1.1). Catalysed by magnesium chelatase subunit H: 106757567; magnesium chelatase subunit D: 106777654; magnesium chelatase subunit I: 106767465, 106776119.
Magnesium protoporphyrin <=> Magnesium protoporphyrin monomethyl ester. S-Adenosyl-L-methionine + Magnesium protoporphyrin <=> S-Adenosyl-L-homocysteine + Magnesium protoporphyrin monomethyl ester (R04237, EC 2.1.1.11). Catalysed by magnesium-protoporphyrin O-methyltransferase: 106768779.
Links NADPH + Magnesium protoporphyrin monomethyl ester and NADP+ + Divinylprotochlorophyllide. Magnesium protoporphyrin monomethyl ester + 3 NADPH + 3 H+ + 3 Oxygen <=> Divinylprotochlorophyllide + 3 NADP+ + 5 H2O (R10068, EC 1.14.13.81). Catalysed by magnesium-protoporphyrin IX monomethyl ester (oxidative) cyclase: 106753941.
Protochlorophyllide <=> Chlorophyllide. Chlorophyllide + NADP+ <=> Protochlorophyllide + NADPH + H+ (R03845, EC 1.3.1.33). Catalysed by protochlorophyllide reductase: 106756434, 106764794.
Chlorophyllide <=> Chlorophyll a. Chlorophyll a + H2O <=> Chlorophyllide + Phytol (R05618, EC 3.1.1.14). Catalysed by chlorophyllase: 106756600, 106768765, 106771335.
Chlorophyllide <=> Chlorophyll a. Chlorophyllide + Phytyl diphosphate <=> Chlorophyll a + Diphosphate (R06284, EC 2.5.1.62). Catalysed by chlorophyll/bacteriochlorophyll a synthase: 106758601.
Chlorophyllide <=> 7(1)-Hydroxychlorophyllide a. Chlorophyllide + Oxygen + NADPH + H+ <=> 7(1)-Hydroxychlorophyllide a + H2O + NADP+ (R08203, EC 1.14.13.122). Catalysed by chlorophyllide a oxygenase: 106780555.
7(1)-Hydroxychlorophyllide a <=> Chlorophyllide b. 7(1)-Hydroxychlorophyllide a + Oxygen + NADPH + H+ <=> Chlorophyllide b + 2 H2O + NADP+ (R08204, EC 1.14.13.122). Catalysed by chlorophyllide a oxygenase: 106780555.
7(1)-Hydroxychlorophyllide a <=> Chlorophyllide b. 7(1)-Hydroxychlorophyllide a + NAD+ <=> Chlorophyllide b + NADH + H+ (R08914, EC 1.1.1.294). Catalysed by chlorophyll(ide) b reductase: 106774182, 106780500.
7(1)-Hydroxychlorophyllide a <=> Chlorophyllide b. 7(1)-Hydroxychlorophyllide a + NADP+ <=> Chlorophyllide b + NADPH + H+ (R08915, EC 1.1.1.294). Catalysed by chlorophyll(ide) b reductase: 106774182, 106780500.
Divinylprotochlorophyllide <=> Protochlorophyllide. Divinylprotochlorophyllide + NADPH + H+ <=> Protochlorophyllide + NADP+ (R06896, EC 1.3.1.75). Catalysed by divinyl chlorophyllide a 8-vinyl-reductase: 106776114.
Heme <=> Heme O. Heme + H2O + trans,trans-Farnesyl diphosphate <=> Heme O + Diphosphate (R07411, EC 2.5.1.141). Catalysed by heme o synthase: 106769666.
Heme O <=> Heme A. Heme O + H2O + 2 Acceptor <=> Heme A + 2 Reduced acceptor (R07412, EC 1.17.99.9). Catalysed by heme a synthase: 106764796.
Heme <=> Biliverdin. Heme + 6 Reduced ferredoxin + 3 Oxygen + 6 H+ <=> Biliverdin + Fe2+ + CO + 6 Oxidized ferredoxin + 3 H2O (R11579, EC 1.14.15.20). Catalysed by heme oxygenase (biliverdin-producing, ferredoxin): 106757916.
L-Proline <=> 1-Pyrroline-2-carboxylate. L-Proline + NAD+ <=> 1-Pyrroline-2-carboxylate + NADH + H+ (R01246, EC 1.5.1.1). Catalysed by 1-piperideine-2-carboxylate/1-pyrroline-2-carboxylate reductase [NAD(P)H]: 106771145.
L-Proline <=> 1-Pyrroline-2-carboxylate. L-Proline + NADP+ <=> 1-Pyrroline-2-carboxylate + NADPH + H+ (R01249, EC 1.5.1.1). Catalysed by 1-piperideine-2-carboxylate/1-pyrroline-2-carboxylate reductase [NAD(P)H]: 106771145.
L-Proline <=> Hydroxyproline. L-Proline + 2-Oxoglutarate + Oxygen <=> Hydroxyproline + Succinate + CO2 (R01252, EC 1.14.11.2). Catalysed by prolyl 4-hydroxylase: 106762876, 106765508, 106765937, 106766797, 106767753, 106770622, 106771484, 106772144, 106775186, 106776911, 106776947.
Hydroxyproline <=> L-1-Pyrroline-3-hydroxy-5-carboxylate. Hydroxyproline + NAD+ <=> L-1-Pyrroline-3-hydroxy-5-carboxylate + NADH + H+ (R03291, EC 1.5.1.2). Catalysed by pyrroline-5-carboxylate reductase: 106752544.
Hydroxyproline <=> L-1-Pyrroline-3-hydroxy-5-carboxylate. Hydroxyproline + NADP+ <=> L-1-Pyrroline-3-hydroxy-5-carboxylate + NADPH + H+ (R03293, EC 1.5.1.2). Catalysed by pyrroline-5-carboxylate reductase: 106752544.
alpha-D-Ribose 1-phosphate <=> D-Ribose 5-phosphate (R01057, EC 5.4.2.2). Catalysed by phosphoglucomutase: 106766802, 106771896.
UMP <=> UTP. UTP + H2O <=> UMP + Diphosphate (R00662, EC 3.6.1.9). Catalysed by ectonucleotide pyrophosphatase/phosphodiesterase family member 1/3: 106765779, 106770641.
UMP <=> Uridine. UMP + H2O <=> Uridine + Orthophosphate (R00963, EC 3.1.3.5). Catalysed by 5'/3'-nucleotidase: 106760927, 106761357, 106773028, 106776931.
UMP <=> Uracil. UMP + Diphosphate <=> Uracil + 5-Phospho-alpha-D-ribose 1-diphosphate (R00966, EC 2.4.2.9). Catalysed by uracil phosphoribosyltransferase: 106772955.
UMP <=> Uridine. UTP + Uridine <=> UDP + UMP (R00967). Catalysed by uridine kinase: 106753659, 106757930, 106763896, 106767052, 106768560, 106776213, 106777607.
UMP <=> Uridine. GTP + Uridine <=> GDP + UMP (R00968, EC 2.7.1.48). Catalysed by uridine kinase: 106753659, 106757930, 106763896, 106767052, 106768560, 106776213, 106777607.
UMP <=> Uridine. ITP + Uridine <=> IDP + UMP (R00970). Catalysed by uridine kinase: 106753659, 106757930, 106763896, 106767052, 106768560, 106776213, 106777607.
UMP <=> Uridine. dGTP + Uridine <=> dGDP + UMP (R01880). Catalysed by uridine kinase: 106753659, 106757930, 106763896, 106767052, 106768560, 106776213, 106777607.
UMP <=> Uridine. dTTP + Uridine <=> dTDP + UMP (R02097). Catalysed by uridine kinase: 106753659, 106757930, 106763896, 106767052, 106768560, 106776213, 106777607.
UMP <=> Uridine. dCTP + Uridine <=> dCDP + UMP (R02327). Catalysed by uridine kinase: 106753659, 106757930, 106763896, 106767052, 106768560, 106776213, 106777607.
UMP <=> Uridine. dUTP + Uridine <=> dUDP + UMP (R02332). Catalysed by uridine kinase: 106753659, 106757930, 106763896, 106767052, 106768560, 106776213, 106777607.
Riboflavin <=> FMN. FMN + H2O <=> Riboflavin + Orthophosphate (R00548, EC 3.1.3.102, 3.1.3.2). Catalysed by tartrate-resistant acid phosphatase type 5: 106763382, 106764973, 106768896, 106769156; FMN hydrolase / 5-amino-6-(5-phospho-D-ribitylamino)uracil phosphatase: 106758700; riboflavin kinase / FMN hydrolase: 106765822, 106778587.
FAD <=> FMN. FAD + H2O <=> AMP + FMN (R00160, EC 3.6.1.18, 3.6.1.9). Catalysed by ectonucleotide pyrophosphatase/phosphodiesterase family member 1/3: 106765779, 106770641; ADP-ribose/FAD diphosphatase: 106757709, 106771021.
Thiamin diphosphate <=> Thiamin monophosphate. Thiamin diphosphate + H2O <=> Thiamin monophosphate + Orthophosphate (R00615, EC 3.6.1.15, 3.6.1.-). Catalysed by nucleoside-triphosphatase: 106777265; ribosome biogenesis GTPase / thiamine phosphate phosphatase: 106756647.
Thiamin diphosphate <=> Thiamin triphosphate. Thiamin diphosphate + ADP <=> Thiamin triphosphate + AMP (R11319, EC 2.7.4.3). Catalysed by adenylate kinase: 106753899, 106754411, 106754742, 106756811, 106762012, 106765585.
1-Phosphatidyl-D-myo-inositol <=> Inositol 1-phosphate. 1-Phosphatidyl-D-myo-inositol + H2O <=> Inositol 1-phosphate + 1,2-Diacyl-sn-glycerol (R03332, EC 3.1.4.11, 3.1.4.3). Catalysed by phospholipase C: 106762595, 106768363, 106773654, 106775643; phosphatidylinositol phospholipase C, delta: 106757766, 106757831, 106757865, 106764143, 106764604, 106764606, 106764607.
Inositol 1-phosphate <=> myo-Inositol. Inositol 1-phosphate + H2O <=> myo-Inositol + Orthophosphate (R01185, EC 3.1.3.25). Catalysed by myo-inositol-1(or 4)-monophosphatase: 106756510; inositol-phosphate phosphatase / L-galactose 1-phosphate phosphatase: 106766982, 106774484; inositol-phosphate phosphatase / L-galactose 1-phosphate phosphatase / histidinol-phosphatase: 106762079.
myo-Inositol + CDP-diacylglycerol <=> 1-Phosphatidyl-D-myo-inositol. CDP-diacylglycerol + myo-Inositol <=> CMP + 1-Phosphatidyl-D-myo-inositol (R01802, EC 2.7.8.11). Catalysed by CDP-diacylglycerol--inositol 3-phosphatidyltransferase: 106755555.
1-Phosphatidyl-D-myo-inositol <=> 1-Phosphatidyl-1D-myo-inositol 3-phosphate. ATP + 1-Phosphatidyl-D-myo-inositol <=> ADP + 1-Phosphatidyl-1D-myo-inositol 3-phosphate (R03362, EC 2.7.1.137). Catalysed by phosphatidylinositol 3-kinase: 106777832.
1-Phosphatidyl-D-myo-inositol <=> 1-Phosphatidyl-1D-myo-inositol 3-phosphate. 1-Phosphatidyl-1D-myo-inositol 3-phosphate + H2O <=> 1-Phosphatidyl-D-myo-inositol + Orthophosphate (R03363, EC 3.1.3.67). Catalysed by phosphatidylinositol-3,4,5-trisphosphate 3-phosphatase and dual-specificity protein phosphatase PTEN: 106759003, 106772160, 106777900.
1-Phosphatidyl-D-myo-inositol <=> 1-Phosphatidyl-1D-myo-inositol 4-phosphate. 1-Phosphatidyl-1D-myo-inositol 4-phosphate + H2O <=> 1-Phosphatidyl-D-myo-inositol + Orthophosphate (R11680, EC 3.1.3.-). Catalysed by phosphatidylinositol 4-phosphatase: 106759611, 106765943, 106777557.
1-Phosphatidyl-1D-myo-inositol 4-phosphate <=> 1-Phosphatidyl-D-myo-inositol 4,5-bisphosphate. 1-Phosphatidyl-D-myo-inositol 4,5-bisphosphate + H2O <=> 1-Phosphatidyl-1D-myo-inositol 4-phosphate + Orthophosphate (R04404, EC 3.1.3.36). Catalysed by inositol polyphosphate 5-phosphatase INPP5B/F: 106756783; synaptojanin: 106769857.
(GlcN)1 (Ino(acyl)-P)1 (Man)4 (EtN)1 (P)1 <=> (GlcN)1 (Ino(acyl)-P)1 (Man)4 (EtN)2 (P)2. Phosphatidylethanolamine + G00140 <=> 1,2-Diacyl-sn-glycerol + G00141 (R05923, EC 2.7.-.-). Catalysed by GPI ethanolamine phosphate transferase 2/3 subunit F: 106757086; GPI ethanolamine phosphate transferase 3 subunit O: 106765434.
(GlcN)1 (Ino(acyl)-P)1 (Man)4 (EtN)2 (P)2 <=> (GlcN)1 (Ino(acyl)-P)1 (Man)4 (EtN)3 (P)3. Phosphatidylethanolamine + G00141 <=> 1,2-Diacyl-sn-glycerol + G00151 (R05924, EC 2.7.-.-). Catalysed by GPI ethanolamine phosphate transferase 2/3 subunit F: 106757086; ethanolamine phosphate transferase 2 subunit G: 106778008.
Menaquinone <=> Menaquinol. Menaquinone + H+ + NADH <=> Menaquinol + NAD+ (R02964, EC 1.6.5.2). Catalysed by NAD(P)H dehydrogenase (quinone): 106755242, 106763969, 106769435, 106775056, 106776915, 106780443.
2-Polyprenyl-6-methoxyphenol <=> 2-Polyprenyl-6-methoxy-1,4-benzoquinone. 2-Polyprenyl-6-methoxyphenol + Oxygen <=> 2-Polyprenyl-6-methoxy-1,4-benzoquinone + H2O (R08773, EC 1.14.13.-). Catalysed by 4-hydroxy-3-polyprenylbenzoate 5-hydroxylase / 2-methoxy-6-polyprenylphenol 4-hydroxylase: 106759500.
2-Polyprenyl-6-methoxy-1,4-benzoquinone <=> 2-Polyprenyl-3-methyl-6-methoxy-1,4-benzoquinone. 2-Polyprenyl-6-methoxy-1,4-benzoquinone + S-Adenosyl-L-methionine <=> 2-Polyprenyl-3-methyl-6-methoxy-1,4-benzoquinone + S-Adenosyl-L-homocysteine (R08774). Catalysed by 2-methoxy-6-polyprenyl-1,4-benzoquinol methylase: 106773574.
L-Homocysteine <=> L-Methionine. S-Methyl-L-methionine + L-Homocysteine <=> 2 L-Methionine (R11063, EC 2.1.1.10). Catalysed by homocysteine S-methyltransferase: 106757067, 106769688.
UDP-N-acetylmuramoyl-L-alanyl-D-glutamyl-6-carboxy-L-lysyl-D-alanyl-D-alanine <=> Undecaprenyl-diphospho-N-acetylmuramoyl-L-alanyl-D-glutamyl-meso-2,6-diaminopimeloyl-D-alanyl-D-alanine. UDP-N-acetylmuramoyl-L-alanyl-D-glutamyl-6-carboxy-L-lysyl-D-alanyl-D-alanine + di-trans,poly-cis-Undecaprenyl phosphate <=> UMP + Undecaprenyl-diphospho-N-acetylmuramoyl-L-alanyl-D-glutamyl-meso-2,6-diaminopimeloyl-D-alanyl-D-alanine (R05630, EC 2.7.8.13). Catalysed by phospho-N-acetylmuramoyl-pentapeptide-transferase: 106775149.
Undecaprenyl-diphospho-N-acetylmuramoyl-L-alanyl-D-glutamyl-meso-2,6-diaminopimeloyl-D-alanyl-D-alanine <=> Undecaprenyl-diphospho-N-acetylmuramoyl-(N-acetylglucosamine)-L-alanyl-D-glutamyl-meso-2,6-diaminopimeloyl-D-alanyl-D-alanine. Undecaprenyl-diphospho-N-acetylmuramoyl-L-alanyl-D-glutamyl-meso-2,6-diaminopimeloyl-D-alanyl-D-alanine + UDP-N-acetyl-alpha-D-glucosamine <=> Undecaprenyl-diphospho-N-acetylmuramoyl-(N-acetylglucosamine)-L-alanyl-D-glutamyl-meso-2,6-diaminopimeloyl-D-alanyl-D-alanine + UDP (R05032, EC 2.4.1.227). Catalysed by UDP-N-acetylglucosamine--N-acetylmuramyl-(pentapeptide) pyrophosphoryl-undecaprenol N-acetylglucosamine transferase: 106766845.
UDP-glucose <=> D-Glucose 1-phosphate. UDP-glucose + H2O <=> UMP + D-Glucose 1-phosphate (R00287, EC 3.6.1.9). Catalysed by ectonucleotide pyrophosphatase/phosphodiesterase family member 1/3: 106765779, 106770641.
Sucrose <=> D-Glucose + D-Fructose. Sucrose + H2O <=> D-Fructose + D-Glucose (R00801, EC 3.2.1.20, 3.2.1.26). Catalysed by alpha-glucosidase: 106774389, 106776167; beta-fructofuranosidase: 106754306, 106754384, 106757421, 106760958, 106762541, 106763119, 106768621, 106773632, 106774325, 106778032; beta-fructofuranosidase: 106756994, 106761731, 106768639, 106769609, 106772410.
alpha,alpha-Trehalose <=> D-Glucose. alpha,alpha-Trehalose + H2O <=> 2 D-Glucose (R00010, EC 3.2.1.28). Catalysed by alpha,alpha-trehalase: 106768815.
UDP-glucose <=> Sucrose. UDP-glucose + D-Fructose <=> UDP + Sucrose (R00806, EC 2.4.1.13). Catalysed by sucrose synthase: 106757631, 106762013, 106762931, 106768289, 106774050, 106775028.
UDP-glucose <=> alpha,alpha'-Trehalose 6-phosphate. UDP-glucose + alpha-D-Glucose 6-phosphate <=> UDP + alpha,alpha'-Trehalose 6-phosphate (R02737, EC 2.4.1.15). Catalysed by trehalose 6-phosphate synthase/phosphatase: 106756182, 106756262, 106762884, 106766464, 106768805, 106772141, 106777636, 106779555, 106779703, 106779910.
alpha,alpha'-Trehalose 6-phosphate <=> alpha,alpha-Trehalose. alpha,alpha'-Trehalose 6-phosphate + H2O <=> alpha,alpha-Trehalose + Orthophosphate (R02778, EC 3.1.3.12). Catalysed by trehalose 6-phosphate phosphatase: 106754128, 106761003, 106766786, 106767182, 106773127; trehalose 6-phosphate synthase/phosphatase: 106756182, 106756262, 106762884, 106766464, 106768805, 106772141, 106777636, 106779555, 106779703, 106779910.
Cellobiose <=> D-Glucose. Cellobiose + H2O <=> 2 D-Glucose (R00306, EC 3.2.1.21). Catalysed by beta-glucosidase: 106753794, 106753914, 106753924, 106755284, 106756365, 106756433, 106758265, 106758267, 106758548, 106758564, 106758578, 106758615, 106762139, 106769201, 106771962, 106778446, 106778448, 106778449, 106778474, 106778493, 106778500, 106778510, 106779155; beta-glucosidase: 106753860, 106753993, 106757793, 106764611, 106766126, 106766997, 106772324, 106775961, 106775999; beta-glucosidase: 106754631, 106762971, 106766577, 106767544, 106772693, 106775915, 106775998.
Cellulose <=> Cellodextrin. Cellulose + H2O <=> Cellulose + Cellodextrin (R11307, EC 3.2.1.4). Catalysed by endoglucanase: 106753580, 106755826, 106757053, 106760432, 106762004, 106762499, 106765926, 106766380, 106766804, 106768139, 106768493, 106772607, 106773219, 106775893, 106777997, 106778025, 106778873, 106779967, 106780519.

The pathway described above: Metabolic pathways - Vigna radiata (mung bean)
KEGG pathway vra01100
